Urea cycle in Salmonella enterica subsp enterica serovar Agona str 27 O 98
Subsystem of AGORA2 Salmonella enterica subsp enterica serovar Agona str 27 O 98, a genome-scale metabolic model of Salmonella enterica subsp enterica serovar Agona str 27 O 98, version 2.01. It holds 8 reactions and 20 genes.

1. N-acetylglutamate synthase, EC 2.3.1.1
   Acetyl-CoA + L-glutamate → N-acetyl-L-glutamate(2-) + CoA + H+  (cytosol)
   Genes: 1265645.3.2482_1.peg

2. Acetylornithine deacetylase, reversible, EC 3.5.1.14, 3.5.1.16
   N(2)-acetyl-L-ornithine + H2O ⇌ Acetate + Ornithine  (cytosol)
   Genes: 1265645.3.1141.peg or 1265645.3.1879_10.peg or 1265645.3.728.peg

3. Glycine Amidinotransferase, Cytosolic, EC 2.1.4.1
   L-arginine + Glycine ⇌ guanidinoacetic acid + Ornithine  (cytosol)
   Genes: SA27_RS22295 or SA27_RS25050 or SA27_RS19565 or WP_000130175.1

4. ornithine carbamoyltransferase, EC 2.1.3.3
   Carbamoyl phosphate + Ornithine ⇌ L-citrulline + H+ + phosphate  (cytosol)
   Genes: 1265645.3.4197_21.peg or 1265645.3.4203_21.peg

5. Ornithine Decarboxylase, EC 4.1.1.17
   H+ + Ornithine → CO2 + Putrescine  (cytosol)
   Genes: (WP_000839737.1 or SA27_RS14750 or WP_001292402.1 or SA27_RS07365) or (SA27_RS17035 or SA27_RS18240 or WP_000132306.1 or WP_000056587.1)

6. Spermidine Synthase, EC 2.5.1.16
   S-Adenosylmethioninamine + Putrescine → 5-Methylthioadenosine + H+ + Spermidine  (cytosol)
   Genes: SA27_RS24490

7. N-acetyl-g-glutamyl-phosphate reductase, EC 1.2.1.38
   2-acetamido-5-oxopentanoate + NADP+ + phosphate ⇌ N-acetyl-L-gamma-glutamyl phosphate(3-) + H+ + NADPH  (cytosol)
   Genes: 1265645.3.2810.peg

8. L-Glutamate 5-Semialdehyde Dehydratase (Spontaneous)
   L-Glutamate 5-semialdehyde → 1-Pyrroline-5-carboxylate + H2O + H+  (cytosol)

Genes: 1265645.3.2482_1.peg, 1265645.3.1141.peg, 1265645.3.1879_10.peg, 1265645.3.728.peg, 1265645.3.2810.peg, SA27_RS22295, SA27_RS25050, SA27_RS19565, WP_000130175.1, 1265645.3.4197_21.peg, 1265645.3.4203_21.peg, WP_000839737.1, SA27_RS14750, WP_001292402.1, SA27_RS07365, SA27_RS17035, SA27_RS18240, WP_000132306.1, WP_000056587.1, SA27_RS24490